Core_model_1_0_0_alpha (Subasree514/Flux_Simulations): L-homoserine biosynthesis
Organism: an organism or community that the file does not name
4 reactions.

1. ASPARTATEKIN-RXN:Aspartate kinase, EC 2.7.2.4
   ATP + L-ASPARTATE -> L-BETA-ASPARTYL-P + ADP  (plastid)

2. ASPARTATE-SEMIALDEHYDE-DEHYDROGENASE-RXN:Aspartate-semialdehyde dehydrogenase, EC 1.2.1.11
   L-BETA-ASPARTYL-P + H+ + NADPH -> L-ASPARTATE-SEMIALDEHYDE + Pi + NADP  (plastid)

3. HOMOSERDEHYDROG-RXN:Homoserine dehydrogenase, EC 1.1.1.3
   H+ + L-ASPARTATE-SEMIALDEHYDE + NADPH -> HOMO-SER + NADP  (plastid)

4. HOMOSERDEHYDROG-RXN:Homoserine dehydrogenase, EC 1.1.1.3
   NADH + H+ + L-ASPARTATE-SEMIALDEHYDE -> HOMO-SER + NAD  (plastid)